One subsystem of Slophii42_110 (maureencarey/paradigm), a genome-scale metabolic model of an organism or community that the file does not name: 11 reactions and 10 genes.
The model file names no subsystems; reactions are grouped by the subsystem or pathway that their identifiers have in BiGG, VMH, KEGG or MetaCyc, so a group may be only a fragment of its pathway.

1. D-Carnitine-CoA Ligase
   ATP + Coenzyme A + D-Carnitine → ADP + D-carnitinyl-CoA + Phosphate  (cytoplasm)
   Genes: SLOPH_1330-t26_1-p1

2. Thioredoxin reductase (NADPH), EC 1.8.1.9, 1.6.4.5
   H+ + Nicotinamide adenine dinucleotide phosphate - reduced + Oxidized thioredoxin → Nicotinamide adenine dinucleotide phosphate + Reduced thioredoxin  (cytoplasm)
   Genes: SLOPH_2434-t26_1-p1

3. Glycerol-3-phosphate dehydrogenase (menaquinone-8)
   Glycerol 3-phosphate + Menaquinone 8 → Dihydroxyacetone phosphate + Menaquinol 8  (cytoplasm)
   Genes: SLOPH_1357-t26_1-p1

4. Glycerol-3-phosphate dehydrogenase (ubiquinone-8)
   Glycerol 3-phosphate + Ubiquinone-8 → Dihydroxyacetone phosphate + Ubiquinol-8  (cytoplasm)
   Genes: SLOPH_1357-t26_1-p1

5. Calcium transport via ABC system, EC 3.6.3.8
   ATP [cytoplasm] + Calcium [extracellular] + H2O [cytoplasm] → ADP [cytoplasm] + Calcium [cytoplasm] + H+ [cytoplasm] + Phosphate [cytoplasm]
   Genes: SLOPH_1446-t26_1-p1 or SLOPH_2602-t26_1-p1

6. Carnitine-CoA Ligase
   ATP + Coenzyme A + L-Carnitine → ADP + L-Carnitinyl-CoA + Phosphate  (cytoplasm)
   Genes: SLOPH_1330-t26_1-p1

7. Crotonobetaine-CoA Ligase
   ATP + Coenzyme A + Crotonobetaine → ADP + Crotonobetainyl-CoA + Phosphate  (cytoplasm)
   Genes: SLOPH_1330-t26_1-p1

8. Glycerol-3-phosphate dehydrogenase (demethylmenaquinone-8), EC 1.1.99.5
   2-Demethylmenaquinone 8 + Glycerol 3-phosphate → 2-Demethylmenaquinol 8 + Dihydroxyacetone phosphate  (cytoplasm)
   Genes: SLOPH_1357-t26_1-p1

9. ATP synthase (four protons for one ATP), EC 3.6.3.14
   ADP [cytoplasm] + 4 H+ [extracellular] + Phosphate [cytoplasm] → ATP [cytoplasm] + H2O [cytoplasm] + 3 H+ [cytoplasm]
   Genes: (SLOPH_2046-t26_1-p1 and SLOPH_2050-t26_1-p1 and SLOPH_2055-t26_1-p1 and SLOPH_2160-t26_1-p1) or (SLOPH_2046-t26_1-p1 and SLOPH_2050-t26_1-p1 and SLOPH_2055-t26_1-p1) or (SLOPH_2050-t26_1-p1 and SLOPH_2055-t26_1-p1 and SLOPH_2160-t26_1-p1) or (SLOPH_2050-t26_1-p1 and SLOPH_2055-t26_1-p1) or SLOPH_2046-t26_1-p1 or SLOPH_2050-t26_1-p1

10. Inorganic diphosphatase, EC 3.6.1.1
   H2O + Diphosphate → 2 Phosphate  (cytoplasm)
   Genes: SLOPH_1230-t26_1-p1

11. Inorganic pyrophosphatase, EC 3.6.1.1
   H2O + Diphosphate → 2 Phosphate  (cytoplasm)
   Genes: SLOPH_1230-t26_1-p1

Genes: SLOPH_1330-t26_1-p1, SLOPH_2434-t26_1-p1, SLOPH_1357-t26_1-p1, SLOPH_1446-t26_1-p1, SLOPH_2602-t26_1-p1, SLOPH_2046-t26_1-p1, SLOPH_2050-t26_1-p1, SLOPH_2055-t26_1-p1, SLOPH_2160-t26_1-p1, SLOPH_1230-t26_1-p1

Subsystem: Oxidative Phosphorylation